328812.0 (lanl/friendlyNets): Alanine, aspartate and glutamate metabolism
Organism: Parabacteroides goldsteinii
17 reactions and 33 genes.
The model file names no subsystems; reactions are grouped by the subsystem or pathway that their identifiers have in BiGG, VMH, KEGG or MetaCyc, so a group may be only a fragment of its pathway.

- H2O + 2 ATP + CO2 + NH3 -> 2 ADP + Phosphate + 3 H+ + Carbamoylphosphate in the cytosol. Carbon-dioxide:ammonia ligase (ADP-forming,carbamate-phosphorylating) (EC 6.3.4.16, 6.3.4.16-), encoded by UBD75369.1.
- 2 H2O + NADP + 1-Pyrroline-5-carboxylate <-> NADPH + L-Glutamate + H+ in the cytosol. (S)-1-pyrroline-5-carboxylate:NADP+ oxidoreductase (EC 1.5.1.12), encoded by UBD75216.1.
- ATP + NH3 + L-Glutamate -> ADP + Phosphate + L-Glutamine + H+ in the cytosol. L-Glutamate:ammonia ligase (ADP-forming) (EC 6.3.1.2), encoded by UBD76070.1 or UBD72866.1 or UBD77185.1 or UBD75616.1.
- L-Glutamine + H2O + ATP + L-Aspartate -> L-Asparagine + PPi + AMP + L-Glutamate + 2 H+ in the cytosol. L-aspartate:L-glutamine amido-ligase (AMP-forming) (EC 6.3.5.4), encoded by UBD77172.1.
- H2O + NADP + L-Glutamate <-> NADPH + NH3 + 2-Oxoglutarate + H+ in the cytosol. L-Glutamate:NADP+ oxidoreductase (deaminating) (EC 1.4.1.3, 1.4.1.4), encoded by UBD72667.1 or UBD72711.1 or UBD77171.1 or UBD77170.1 or UBD73598.1 or UBD73716.1 or UBD75663.1.
- 2-Oxoglutarate + L-Aspartate <-> L-Glutamate + Oxaloacetate in the cytosol. L-Aspartate:2-oxoglutarate aminotransferase (EC 2.6.1.1), encoded by UBD77232.1 or UBD73223.1 or UBD77232.1 or UBD76233.1 or UBD75250.1.
- L-Glutamate + H+ -> CO2 + GABA in the cytosol. L-glutamate 1-carboxy-lyase (4-aminobutanoate-forming) (EC 4.1.1.15), encoded by UBD73864.1.
- NADP + 2 L-Glutamate <-> NADPH + 2-Oxoglutarate + L-Glutamine + H+ in the cytosol. L-Glutamate:NADP+ oxidoreductase (transaminating) (EC 1.4.1.13), encoded by UBD77171.1 and (UBD77170.1 or UBD73598.1 or UBD73716.1 or UBD75663.1).
- H2O + L-Glutamine -> NH3 + L-Glutamate in the cytosol. L-Glutamine amidohydrolase (EC 3.5.1.2, 3.5.1.38, 6.3.5.4), encoded by UBD77188.1 or UBD73863.1 or UBD73344.1 or UBD77155.1 or UBD77156.1.
- 6-O-phosphonato-beta-D-fructofuranose + L-Glutamine -> L-Glutamate + D-Glucosamine phosphate in the cytosol. L-glutamine:D-fructose-6-phosphate isomerase (deaminating) (EC 2.6.1.16), no gene assigned.
- H2O + L-Asparagine -> NH3 + L-Aspartate in the cytosol. L-Asparagine amidohydrolase (EC 3.5.1.1, 3.5.1.38), encoded by UBD75876.1.
- O2 + H2O + L-Aspartate -> NH3 + H2O2 + Oxaloacetate in the cytosol. L-Aspartic acid:oxygen oxidoreductase (deaminating) (EC 1.4.3.16, 1.4.3.2), encoded by UBD73915.1.
- ATP + NH3 + L-Aspartate -> PPi + AMP + 2 H+ + L-Asparagine in the cytosol. L-Aspartate:ammonia ligase (AMP-forming) (EC 6.3.1.1, 6.3.5.4), encoded by UBD77184.1 or UBD72992.1.
- L-Aspartate + H+ -> CO2 + L-Alanine in the cytosol. L-aspartate 4-carboxy-lyase (L-alanine-forming) (EC 4.1.1.12), encoded by UBD76082.1.
- H2O + NAD + L-Alanine <-> NADH + NH3 + Pyruvate + H+ in the cytosol. L-Alanine:NAD+ oxidoreductase (deaminating) (EC 1.4.1.1), encoded by UBD77474.1 or UBD73650.1.
- Citrulline + ATP + L-Aspartate -> PPi + AMP + 2 H+ + L-Argininosuccinate in the cytosol. L-Citrulline:L-aspartate ligase (AMP-forming) (EC 6.3.4.5), encoded by UBD75227.1.
- L-Argininosuccinate <-> L-Arginine + Fumarate in the cytosol. 2-(Nomega-L-arginino)succinate arginine-lyase (fumarate-forming) (EC 4.3.2.1), encoded by UBD73024.1.

Genes: UBD73915.1, UBD77172.1, UBD73024.1, UBD77184.1, UBD72992.1, UBD76070.1, UBD72866.1, UBD77185.1, UBD75616.1, UBD75369.1, UBD77188.1, UBD73863.1, UBD73344.1, UBD77155.1, UBD77156.1, UBD72667.1, UBD72711.1, UBD77171.1, UBD77170.1, UBD73598.1, UBD73716.1, UBD75663.1, UBD77474.1, UBD73650.1, UBD77232.1, UBD73223.1, UBD76233.1, UBD75250.1, UBD76082.1, UBD73864.1, UBD75227.1, UBD75876.1, UBD75216.1